Reactions with no subsystem in Ramlibacter tataouinensis (strain ATCC BAA-407 / DSM 14655 / LMG 21543 / TTB310) (part 1 of 6)
Subsystem of Path2Models BMID000000141592, a genome-scale metabolic model of Ramlibacter tataouinensis (strain ATCC BAA-407 / DSM 14655 / LMG 21543 / TTB310). It holds 806 reactions and 601 genes.

reaction | equation | compartment | EC | gene rule | PMID
MNXR14767_i: Cystathionine L-homocysteine-lyase (deaminating) | H2O + cystathionine ⇌ homocysteine zwitterion + NH4(+) + pyruvate | intracellular | 4.4.1.8 | Rta_19080 | -
MNXR61178_i: ammonia monooxygenase | H2O + hydroxylamine + an oxidized electron acceptor ⇌ NH4(+) + AH2 + dioxygen | intracellular | 1.14.99.39 | - | -
MNXR56677_i: succinate:acceptor oxidoreductase | AH2 + fumarate(2-) ⇌ succinate(2-) + an oxidized electron acceptor | intracellular | 1.3.99.1 | Rta_18430 or Rta_28080 or Rta_28090 or Rta_28100 or Rta_28110 | -
MNXR61183_i: L-sorbose:acceptor 1-oxidoreductase | AH2 + L-xylo-hexos-2-ulose ⇌ L-sorbopyranose + an oxidized electron acceptor | intracellular | 1.1.99.32 | MetaCyc_GHCU_309_MONOMER | -
MNXR59278_i: D-Sorbitol:(acceptor) 1-oxidoreductase | AH2 + L-sorbopyranose ⇌ D-glucitol + an oxidized electron acceptor | intracellular | 1.1.99.21 | MetaCyc_GHCU_2845_MONOMER | -
MNXR57578_i | 2 H(+) + 2-iminoacetate + 5'-deoxyadenosine + L-methionine zwitterion + 4-methylphenol + an oxidized electron acceptor ⇌ S-adenosyl-L-methionine + AH2 + L-tyrosine zwitterion | intracellular | 4.1.99.19 | - | -
MNXR63686_i | H(+) + 2-dehydro-L-idonate + AH2 ⇌ L-sorbosone 2,6-lactone + H2O + an oxidized electron acceptor | intracellular | 1.1.1.- | MetaCyc_GHCU_528_MONOMER | -
MNXR63616_i | L-xylo-hexos-2-ulose ⇌ L-sorbosone 2,6-lactone | intracellular | - | - | -
MNXR62055_i | H2O + 3-demethylubiquinol-8 + an oxidized electron acceptor ⇌ 5-methoxy-2-methyl-3-octaprenylhydroquinone + AH2 + dioxygen | intracellular | 1.14.-.- | MetaCyc_GHCU_3522_MONOMER | -
MNXR36762_i | H(+) + 5-methoxy-2-methyl-3-octaprenylhydroquinone + S-adenosyl-L-homocysteine ⇌ S-adenosyl-L-methionine + 6-methoxy-2-octaprenylhydroquinone | intracellular | 2.1.1.201 | MetaCyc_GHCU_3206_MONOMER | -
MNXR36761_i | H2O + NADP(+) + 6-methoxy-2-octaprenylhydroquinone ⇌ H(+) + 2-methoxy-6-(all-trans-octaprenyl)phenol + dioxygen + NADPH | intracellular | 1.14.13.- | MetaCyc_GHCU_3522_MONOMER | -
RXN-13907 | L-phenylalanine + 10-formyltetrahydrofolate(2-) + dioxygen ⇌ L-tyrosine zwitterion + 10-formyltetrahydrofolate-4a-carbinolamine: C20H21N7O8 | intracellular | - | MetaCyc_GHCU_573_MONOMER | -
MNXR17319_i: R07465 | 2-iminoacetate + C15815 + L-tyrosine zwitterion ⇌ 4-methyl-5-(2-phosphonatooxyethyl)thiazole(2-) | intracellular | - | Rta_22670 | -
MNXR17318_i: R07464 | 4-methyl-5-(2-phosphonatooxyethyl)thiazole(2-) ⇌ C15815 + 1-deoxy-D-xylulose 5-phosphate(2-) + L-tyrosine zwitterion | intracellular | - | Rta_22670 | -
MNXR24802_i | 2-iminoacetate + 1-deoxy-D-xylulose 5-phosphate(2-) + a thiocarboxy-adenylated-[ThiS-Protein] ⇌ a ThiS sulfur-carrier protein + 2 H2O + (R,Z)- 2-(2-carboxy-4-methylthiazol-5(2H)-ylidene)ethyl phosphate | intracellular | 2.8.1.10 | - | -
MNXR24017_i | diphosphate(3-) + a carboxy-adenylated-[ThiS sulfur-carrier protein] ⇌ a ThiS sulfur-carrier protein + ATP | intracellular | 2.7.7.73 | - | -
MNXR62641_i | 2 H(+) + 2-Methyl-4-amino-5-hydroxymethylpyrimidine diphosphate + (R,Z)- 2-(2-carboxy-4-methylthiazol-5(2H)-ylidene)ethyl phosphate ⇌ diphosphate(3-) + CO(2) + thiamine(1+) monophosphate(2-) | intracellular | 2.5.1.3 | MetaCyc_GHCU_2335_MONOMER | -
MNXR48459_i: 3-methyl-2-oxobutanoate:[dihydrolipoyllysine-residue (2-methylpropanoyl)transferase] lipoyllysine 2-oxidoreductase (decarboxylating, acceptor-2-methylpropanoylating) | H(+) + 3-methyl-2-oxobutanoate + Enzyme N6-(lipoyl)lysine ⇌ CO(2) + [Dihydrolipoyllysine-residue (2-methylpropanoyl)transferase] S-(2-methylpropanoyl)dihydrolipoyllysine | intracellular | 1.2.4.4 | Rta_10480 or Rta_10490 | -
MNXR48658_i: (S)-3-Methyl-2-oxopentanoate:[dihydrolipoyllysine-residue (2-methylpropanoyl)transferase] lipoyllysine 2-oxidoreductase (decarboxylating, acceptor-2-methylpropanoylating) | H(+) + (S)-3-methyl-2-oxovalerate + Enzyme N6-(lipoyl)lysine ⇌ CO(2) + [Dihydrolipoyllysine-residue (2-methylpropanoyl)transferase] S-(2-methylbutanoyl)dihydrolipoyllysine | intracellular | 1.2.4.4 | Rta_10480 or Rta_10490 | -
MNXR48460_i: 4-methyl-2-oxopentanoate:[dihydrolipoyllysine-residue (2-methylpropanoyl)transferase] lipoyllysine 2-oxidoreductase (decarboxylating, acceptor-2-methylpropanoylating) | H(+) + 4-methyl-2-oxopentanoate + Enzyme N6-(lipoyl)lysine ⇌ CO(2) + [Dihydrolipoyllysine-residue (2-methylpropanoyl)transferase] S-(3-methylbutanoyl)dihydrolipoyllysine | intracellular | 1.2.4.4 | Rta_10480 or Rta_10490 | -
MNXR4132_i: pyruvate:NAD+ 2-oxidoreductase (CoA-acetylating) | CoA + pyruvate + NAD(+) ⇌ NADH(2-) + CO(2) + acetyl-CoA(4-) | intracellular | 1.2.1.-, 1.2.1.51, 1.2.4.1, 1.8.1.4, 2.3.1.12 | Rta_05160 or Rta_10510 or Rta_18670 or Rta_18680 or Rta_18700 or Rta_18810 or Rta_29510 or Rta_29520 or MetaCyc_GHCU_534_MONOMER or MetaCyc_GHCU_1922_MONOMER or MetaCyc_GHCU_2766_MONOMER | -
MNXR48676_i: Acetyl-CoA:carbon-dioxide ligase (ADP-forming) | acetyl-CoA(4-) + Carboxybiotin-carboxyl-carrier protein ⇌ malonyl-CoA(5-) + Holo-[carboxylase] | intracellular | 6.4.1.2 | Rta_09980 or Rta_09990 or Rta_15420 or Rta_28240 | -
MNXR48675_i: biotin-carboxyl-carrier-protein:carbon-dioxide ligase (ADP-forming) | ATP + bicarbonate + Holo-[carboxylase] ⇌ Carboxybiotin-carboxyl-carrier protein + ADP + phosphate | intracellular | 6.3.4.14 | Rta_09990 or Rta_09980 or Rta_15420 or Rta_28240 | -
R10219_i: Tetrahydrosarcinapterin + Acetyl-CoA <=> 5-Methyl-H4SPT + CoA + CO | 5,6,7,8-tetrahydrosarcinapterin + acetyl-CoA(4-) ⇌ 5-methyltetrahydrosarcinapterin(4-) + CoA + carbon monoxide(1+) | intracellular | 2.3.1.- | Rta_01170 or Rta_13370 or Rta_13390 | -
MNXR24111_i | CoA + a [pyruvate dehydrogenase E2 protein] N6-S-acetyldihydrolipoyl-L-lysine ⇌ a [pyruvate dehydrogenase E2 protein] N6-dihydrolipoyl-L-lysine + acetyl-CoA(4-) | intracellular | 2.3.1.12 | MetaCyc_GHCU_534_MONOMER or MetaCyc_GHCU_1922_MONOMER or MetaCyc_GHCU_2766_MONOMER | -
MNXR24110_i | H(+) + NADH(2-) + a [pyruvate dehydrogenase E2 protein] N6-lipoyl-L-lysine ⇌ a [pyruvate dehydrogenase E2 protein] N6-dihydrolipoyl-L-lysine + NAD(+) | intracellular | 1.8.1.4 | MetaCyc_GHCU_534_MONOMER or MetaCyc_GHCU_1085_MONOMER or MetaCyc_GHCU_1922_MONOMER or MetaCyc_GHCU_1935_MONOMER or MetaCyc_GHCU_2766_MONOMER | -
MNXR15207_i: 2-Propyn-1-al:NAD+ oxidoreductase | H2O + prop-2-ynal + NAD(+) ⇌ 2 H(+) + NADH(2-) + propynoate | intracellular | 1.2.1.3 | Rta_23090 | -
MNXR595_i: 2-Oxoglutarate dehydrogenase complex | CoA + 2-oxoglutarate + NAD(+) ⇌ NADH(2-) + CO(2) + succinyl-CoA(5-) | intracellular | 1.2.1.52, 1.2.4.2, 1.8.1.4, 2.3.1.61 | Rta_10510 or Rta_18700 or Rta_18790 or Rta_18800 or Rta_18810 | -
MNXR48458_i: 2-oxoglutarate:[dihydrolipoyllysine-residue succinyltransferase]-lipoyllysine 2-oxidoreductase (decarboxylating, acceptor-succinylating) | 2 H(+) + 2-oxoglutarate + Enzyme N6-(lipoyl)lysine ⇌ CO(2) + [Dihydrolipoyllysine-residue succinyltransferase] S-succinyldihydrolipoyllysine | intracellular | 1.2.4.2 | Rta_10510 or Rta_18700 or Rta_18790 or Rta_18800 or Rta_18810 | -
MNXR55423_i: R09094 | H(+) + formate ⇌ CO(2) + H2 | intracellular | - | Rta_30480 or Rta_30500 or Rta_30510 or Rta_30590 | -
MNXR5662_i: RXN-13158.c | NAD(+) + (2R,3S)-3-isopropylmalate(2-) ⇌ NADH(2-) + CO(2) + 4-methyl-2-oxopentanoate | intracellular | 1.1.1.85 | Rta_15910 or Rta_28170 or MetaCyc_GHCU_1641_MONOMER or MetaCyc_GHCU_2891_MONOMER | -
MNXR731_i: R03758 | 2 H(+) + L-2-amino-3-oxobutanoate ⇌ ammonioacetone + CO(2) | intracellular | 1.1.1.103 | - | -
MNXR24053_i | CO(2) + Cl(-) + protoanemonin ⇌ (2-chloro-5-oxo-2,5-dihydro-2-furyl)acetate | intracellular | - | - | -
MNXR13050_i | H2O + (2-chloro-5-oxo-2,5-dihydro-2-furyl)acetate ⇌ 2 H(+) + Cl(-) + maleylacetate | intracellular | - | - | -
MNXR56638_i: chloride:hydrogen-peroxide oxidoreductase | 2 H2O + chloride salt ⇌ H(+) + hydrogen peroxide + A + Cl(-) | intracellular | 1.11.1.10, 1.11.1.- | MetaCyc_GHCU_58_MONOMER | -
MNXR57437_i | A + alkyl hydroperoxide ⇌ 2 a primary alcohol | intracellular | 1.11.2.3 | MetaCyc_GHCU_525_MONOMER | -
MNXR61891_i | acceptor beta-D-glucuronoside + H2O ⇌ a primary alcohol + D-glucuronate | intracellular | 3.2.1.31 | - | -
MNXR37389_i: alcohol:azurin oxidoreductase | a primary alcohol + an oxidized azurin ⇌ aldehyde + a reduced azurin | intracellular | 1.1.9.1 | MetaCyc_GHCU_2454_MONOMER or MetaCyc_GHCU_2845_MONOMER | -
MNXR37386_i | 2 an oxidized cytochrome cL + a primary alcohol ⇌ 2 a reduced cytochrome cL + aldehyde | intracellular | 1.1.2.7 | MetaCyc_GHCU_2454_MONOMER or MetaCyc_GHCU_2845_MONOMER | -
MNXR37387_i | a primary alcohol + 2 an oxidized cytochrome c550 ⇌ aldehyde + 2 a reduced cytochrome c550 | intracellular | 1.1.2.8 | MetaCyc_GHCU_2454_MONOMER or MetaCyc_GHCU_2845_MONOMER | -
MNXR7114_i: aldehyde:NADP+ oxidoreductase | H2O + aldehyde + NADP(+) ⇌ 2 H(+) + NADPH + fatty acid anion | intracellular | 1.2.1.4, 1.2.1.5 | MetaCyc_GHCU_2375_MONOMER | -
MNXR35946_i: Monocarboxylic acid amide amidohydrolase | H2O + monocarboxylic acid amide ⇌ H(+) + NH4(+) + fatty acid anion | intracellular | 3.5.1.4 | MetaCyc_GHCU_1793_MONOMER or MetaCyc_GHCU_3009_MONOMER or MetaCyc_GHCU_3545_MONOMER | -
MNXR59173_i: Carboxylic-ester hydrolase | H(+) + fatty acid anion + a primary alcohol ⇌ carboxylic ester + H2O | intracellular | 3.1.1.1 | MetaCyc_GHCU_2834_MONOMER | -
MNXR7064_i: N-Acyl-D-glutamate amidohydrolase | H2O + N-acyl-D-glutamates(2-) ⇌ D-glutamate + fatty acid anion | intracellular | 3.5.1.82 | MetaCyc_GHCU_2796_MONOMER | -
MNXR61815_i | H2O + N-long-chain-fatty-acyl-L-glutamate ⇌ fatty acid anion + L-glutamate | intracellular | 3.5.1.55 | MetaCyc_GHCU_2796_MONOMER | -
MNXR59249_i: Acid:protein ligase (AMP-forming) | ATP + fatty acid anion + protein polypeptide chain ⇌ diphosphate(3-) + AMP + an acyl-protein thioester | intracellular | 6.2.1.19 | MetaCyc_GHCU_2341_MONOMER | -
MNXR22988_i | diphosphate(3-) + AMP + acyl-CoA ⇌ CoA + ATP + oleate | intracellular | 6.2.1.3 | MetaCyc_GHCU_218_MONOMER or MetaCyc_GHCU_260_MONOMER or MetaCyc_GHCU_504_MONOMER or MetaCyc_GHCU_568_MONOMER or MetaCyc_GHCU_1217_MONOMER or MetaCyc_GHCU_1671_MONOMER or MetaCyc_GHCU_2569_MONOMER or MetaCyc_GHCU_3586_MONOMER | -
MNXR22237_i | H2O + an all-trans-retinyl ester ⇌ oleate + all-trans-retinol | intracellular | 3.1.1.1 | MetaCyc_GHCU_2834_MONOMER | -
MNXR58323_i | 2 H2O + linoleate + an oxidized electron acceptor ⇌ AH2 + oleate + dioxygen | intracellular | 1.14.19.-, 1.14.19.6 | MetaCyc_GHCU_499_MONOMER | -
MNXR63618_i | H(+) + ascorbate + AH2 ⇌ L-sorbosone 1,4-lactone + an oxidized electron acceptor | intracellular | - | MetaCyc_GHCU_528_MONOMER | -
MNXR63617_i | L-xylo-hexos-2-ulose ⇌ L-sorbosone 1,4-lactone | intracellular | - | - | -
MNXR63289_i | H(+) + 2-acetyllactate + an oxidized electron acceptor ⇌ CO(2) + butane-2,3-dione + AH2 | intracellular | - | - | -
MNXR62255_i | 2 H(+) + ascorbate + an oxidized electron acceptor ⇌ AH2 + Ascorbate radical | intracellular | - | - | -
MNXR63461_i | 2 H(+) + H2O + echinenone + an oxidized electron acceptor ⇌ AH2 + dioxygen + all-trans-beta-carotene | intracellular | 1.14.99.- | MetaCyc_GHCU_797_MONOMER | -
MNXR63436_i | AH2 + beta-zeacarotene + dioxygen ⇌ hydroxy-β-zeacarotene + H2O + an oxidized electron acceptor | intracellular | 1.14.99.- | MetaCyc_GHCU_796_MONOMER | -
MNXR63475_i | 2 H(+) + H2O + adonirubin + an oxidized electron acceptor ⇌ AH2 + dioxygen + 3-hydroxyechinenone | intracellular | 1.14.99.- | - | -
MNXR63474_i | H2O + 3-hydroxyechinenone + an oxidized electron acceptor ⇌ AH2 + echinenone + dioxygen | intracellular | 1.14.99.- | - | -
MNXR63466_i | 2 H(+) + H2O + astaxanthin + an oxidized electron acceptor ⇌ AH2 + adonixanthin + dioxygen | intracellular | 1.14.99.- | - | -
MNXR63465_i | 2 H(+) + H2O + adonixanthin + an oxidized electron acceptor ⇌ AH2 + dioxygen + zeaxanthin | intracellular | 1.14.99.- | - | -
MNXR63464_i | H2O + astaxanthin + an oxidized electron acceptor ⇌ AH2 + adonirubin + dioxygen | intracellular | 1.14.99.- | - | -
MNXR63463_i | H2O + adonirubin + an oxidized electron acceptor ⇌ AH2 + canthaxanthin + dioxygen | intracellular | 1.14.99.- | - | -
MNXR63462_i | 2 H(+) + H2O + canthaxanthin + an oxidized electron acceptor ⇌ AH2 + echinenone + dioxygen | intracellular | 1.14.99.- | - | -
MNXR58298_i | H2O + carbon monoxide + an oxidized electron acceptor ⇌ CO(2) + AH2 | intracellular | 1.2.99.2 | MetaCyc_GHCU_120_MONOMER or MetaCyc_GHCU_1378_MONOMER or MetaCyc_GHCU_1379_MONOMER | -
MNXR60369_i: D-amino-acid:(acceptor) oxidoreductase (deaminating) | H2O + a D-amino acid + an oxidized electron acceptor ⇌ H(+) + NH4(+) + AH2 + a 2-oxocarboxylate | intracellular | 1.4.99.1 | MetaCyc_GHCU_123_MONOMER or MetaCyc_GHCU_1792_MONOMER | -
MNXR56309_i: NADH:acceptor oxidoreductase | H(+) + NADH(2-) + an oxidized electron acceptor ⇌ AH2 + NAD(+) | intracellular | 1.6.99.3, 1.6.99.5 | MetaCyc_GHCU_413_MONOMER or MetaCyc_GHCU_1230_MONOMER | -
MNXR57340_i: formate:acceptor oxidoreductase | H(+) + formate + an oxidized electron acceptor ⇌ CO(2) + AH2 | intracellular | 1.1.99.33 | MetaCyc_GHCU_3129_MONOMER or MetaCyc_GHCU_3131_MONOMER or MetaCyc_GHCU_3133_MONOMER or MetaCyc_GHCU_3134_MONOMER or MetaCyc_GHCU_3142_MONOMER | -
MNXR56450_i: Isoquinoline:acceptor 1-oxidoreductase (hydroxylating) | H2O + isoquinoline + an oxidized electron acceptor ⇌ AH2 + isoquinolin-1(2H)-one | intracellular | 1.3.99.16 | MetaCyc_GHCU_1165_MONOMER or MetaCyc_GHCU_1166_MONOMER | -
MNXR57817_i: hydrogen:(acceptor) oxidoreductase | AH2 ⇌ an oxidized electron acceptor + H2 | intracellular | 1.12.1.2, 1.12.2.1, 1.12.99.6 | MetaCyc_GHCU_350_MONOMER | -
MNXR62000_i | pyruvate + AH2 ⇌ (S)-lactate + an oxidized electron acceptor | intracellular | - | MetaCyc_GHCU_930_MONOMER or MetaCyc_GHCU_2786_MONOMER or MetaCyc_GHCU_2959_MONOMER | -
MNXR62038_i | chloroacetaldehyde + AH2 ⇌ 2-chloroethanol + an oxidized electron acceptor | intracellular | 1.1.99.- | - | -
MNXR62680_i | AH2 + (2E)-3-[(3aS,4S,5R,7aS)-5-hydroxy-7a-methyl-1-oxo-octahydro-1H-inden-4-yl]prop-2-enoyl-CoA ⇌ 5-hydroxy-3-[(3aS,4S,5R,7aS)-7a-methyl-1,5-dioxo-octahydro-1H-inden-4-yl]propanoyl-CoA + an oxidized electron acceptor | intracellular | 1.3.99.- | MetaCyc_GHCU_3259_MONOMER | -
MNXR22342_i | H(+) + NADPH + 3-[(3aS,4S,7aS)-7a-methyl-1,5-dioxo-octahydro-1H-inden-4-yl]propanoyl-CoA ⇌ 5-hydroxy-3-[(3aS,4S,5R,7aS)-7a-methyl-1,5-dioxo-octahydro-1H-inden-4-yl]propanoyl-CoA + NADP(+) | intracellular | 1.1.1.145 | - | -
MNXR7442_i: protein-dithiol:NADP+ oxidoreductase | H(+) + [protein]-disulfide + NADPH ⇌ [protein]-dithiol + NADP(+) | intracellular | 1.8.1.8 | MetaCyc_GHCU_547_MONOMER | -
MNXR62516_i | H(+) + H(+) + apo-4'-lycopenoate + NADPH ⇌ apo-4'-lycopenal + H2O + NADP(+) | intracellular | 1.2.1.- | MetaCyc_GHCU_2375_MONOMER | -
MNXR7181_i: D-Gluconate:NADP+ 5-oxidoreductase | H(+) + NADPH + 5-dehydro-D-gluconate ⇌ D-gluconate + NADP(+) | intracellular | 1.1.1.69 | MetaCyc_GHCU_2803_MONOMER | -
MNXR56657_i: D-Gluconate:acceptor 2-oxidoreductase | AH2 + 2-dehydro-D-gluconate ⇌ D-gluconate + an oxidized electron acceptor | intracellular | 1.1.99.3 | MetaCyc_GHCU_2528_MONOMER | -
MNXR59494_i: donor:hydrogen-peroxide oxidoreductase | 2 H2O + an oxidized electron acceptor ⇌ hydrogen peroxide + AH2 | intracellular | 1.11.1.16, 1.11.1.21, 1.11.1.7 | MetaCyc_GHCU_426_MONOMER or MetaCyc_GHCU_2080_MONOMER or MetaCyc_GHCU_3394_MONOMER or MetaCyc_GHCU_3688_MONOMER | -
RXN-14023 | glycolaldehyde + H(+) + NADPH ⇌ ethylene glycol + NADP(+) | intracellular | - | MetaCyc_GHCU_2375_MONOMER | -
MNXR20512_i | H(+) + acyl-CoA + NADPH ⇌ CoA + NADP(+) + long-chain aldehydes | intracellular | 1.2.1.50 | MetaCyc_GHCU_2340_MONOMER | -
MNXR62155_i | H(+) + acyl-CoA + NADPH ⇌ CoA + NADP(+) + a very-long-chain aldehyde | intracellular | 1.2.1.50 | MetaCyc_GHCU_2340_MONOMER | -
MNXR63197_i | H(+) + 3-oxo-3-phenylpropionyl-CoA + NADPH ⇌ 3-hydroxy-3-phenylpropionyl-CoA + NADP(+) | intracellular | - | - | -
MNXR22491_i | H2O + (E)-cinnamoyl-CoA(4-) ⇌ 3-hydroxy-3-phenylpropionyl-CoA | intracellular | - | - | -
MNXR62894_i | H(+) + 3-oxo-fatty acyl-CoA(4-) + NADPH ⇌ NADP(+) + a (3R)-3-hydroxyacyl-CoA | intracellular | 1.1.1.36 | MetaCyc_GHCU_1863_MONOMER | -
MNXR20609_i | a (3R)-3-hydroxyacyl-CoA ⇌ a (3S)-3-hydroxyacyl-CoA | intracellular | 5.1.2.3 | MetaCyc_GHCU_2061_MONOMER | -
MNXR20333_i | H2O + a trans-2-enoyl-CoA ⇌ a (3S)-3-hydroxyacyl-CoA | intracellular | 4.2.1.17, 4.2.1.74 | MetaCyc_GHCU_596_MONOMER or MetaCyc_GHCU_688_MONOMER or MetaCyc_GHCU_944_MONOMER or MetaCyc_GHCU_947_MONOMER or MetaCyc_GHCU_952_MONOMER or MetaCyc_GHCU_1451_MONOMER or MetaCyc_GHCU_1680_MONOMER or MetaCyc_GHCU_1867_MONOMER or MetaCyc_GHCU_2020_MONOMER or MetaCyc_GHCU_2266_MONOMER or MetaCyc_GHCU_2295_MONOMER or MetaCyc_GHCU_2568_MONOMER or MetaCyc_GHCU_3528_MONOMER or MetaCyc_GHCU_3529_MONOMER or MetaCyc_GHCU_3746_MONOMER | -
MNXR61444_i | H(+) + NADH(2-) + 3-oxo-fatty acyl-CoA(4-) ⇌ a (3S)-3-hydroxyacyl-CoA + NAD(+) | intracellular | 1.1.1.211, 1.1.1.35 | MetaCyc_GHCU_2265_MONOMER or MetaCyc_GHCU_2535_MONOMER | -
MNXR2968_i: L-Histidinol:NAD+ oxidoreductase | 3 H(+) + 2 NADH(2-) + L-histidine zwitterion ⇌ L-histidinol(1+) + H2O + 2 NAD(+) | intracellular | 1.1.1.23 | Rta_08230 or MetaCyc_GHCU_851_MONOMER or MetaCyc_GHCU_2800_MONOMER | -
MNXR4977_i | H(+) + NADH(2-) + D-tagaturonate ⇌ D-altronate + NAD(+) | intracellular | 1.1.1.58 | - | -
MNXR37188_i | H(+) + NADH(2-) + keto-D-fructuronate ⇌ D-mannonate + NAD(+) | intracellular | 1.1.1.57 | - | -
MNXR22917_i | H(+) + NADH(2-) + a [2-oxoglutarate dehydrogenase E2 protein] N6-lipoyl-L-lysine ⇌ a [2-oxoglutarate dehydrogenase E2 protein] N6-dihydrolipoyl-L-lysine + NAD(+) | intracellular | 1.8.1.4 | MetaCyc_GHCU_1085_MONOMER or MetaCyc_GHCU_1933_MONOMER or MetaCyc_GHCU_1935_MONOMER | -
MNXR63852_i | H(+) + a [2-oxoglutarate dehydrogenase E2 protein] N6-dihydrolipoyl-L-lysine + succinyl-CoA ⇌ CoA + a [2-oxoglutarate dehydrogenase E2 protein] N6-S-succinyldihydrolipoyl-L-lysine | intracellular | 2.3.1.61 | MetaCyc_GHCU_1933_MONOMER or MetaCyc_GHCU_1934_MONOMER | -
MNXR19607_i | 2 H(+) + a [2-oxoglutarate dehydrogenase E2 protein] N6-lipoyl-L-lysine + 2-oxoglutarate ⇌ a [2-oxoglutarate dehydrogenase E2 protein] N6-S-succinyldihydrolipoyl-L-lysine + CO(2) | intracellular | 1.2.4.2 | MetaCyc_GHCU_1933_MONOMER | -
MNXR37315_i | a 3-oxo-cis-Δ7-tetradecenoyl-[acp] + CO(2) + holo-[acyl-carrier protein] ⇌ a cis-Δ5-dodecenoyl-[acp] + a malonyl-[acp] | intracellular | 2.3.1.41 | - | -
MNXR24132_i | H(+) + a trans-Δ3-cis-Δ5-dodecenoyl-[acp] + NADPH ⇌ a cis-Δ5-dodecenoyl-[acp] + NADP(+) | intracellular | 1.3.1.10 | MetaCyc_GHCU_2007_MONOMER | -
MNXR62624_i | H(+) + β-ketovaleryl-CoA + NADPH ⇌ (R)-3-hydroxyvaleryl-CoA + NADP(+) | intracellular | 1.1.1.36 | - | -
MNXR6719_i | H(+) + NADPH + 5-dehydro-D-gluconate ⇌ L-idonate + NADP(+) | intracellular | 1.1.1.128, 1.1.1.264 | MetaCyc_GHCU_2804_MONOMER | -
RXN0-7021 | 2-dehydro-L-idonate + NADPH + H(+) ⇌ L-idonate + NADP(+) | intracellular | - | MetaCyc_GHCU_542_MONOMER | -
MNXR63866_i | chromium(6+) + dioxygen + 2 NADPH ⇌ chromium(3+) + hydrogen peroxide + 2 NADP(+) | intracellular | - | MetaCyc_GHCU_2305_MONOMER | -
MNXR23894_i | H(+) + a cis-vaccen-2-enoyl-[acp] + NADPH ⇌ a cis-vaccenoyl-[acp] + NADP(+) | intracellular | - | - | -
MNXR37890_i | H(+) + cis-vaccenate + holo-[acyl-carrier protein] ⇌ a cis-vaccenoyl-[acp] + H2O | intracellular | 3.1.2.14 | - | -
MNXR2293_i: Ferredoxin:NADP+ oxidoreductase | H(+) + 2 reduced ferredoxin + NADP(+) ⇌ 2 oxidized ferredoxin + NADPH | intracellular | 1.18.1.2 | MetaCyc_GHCU_1433_MONOMER | -
MNXR61343_i: L-glutamate:ferredoxin oxidoreductase (deaminating) | 3 H(+) + NH4(+) + 2 reduced ferredoxin + 2-oxoglutarate ⇌ 2 oxidized ferredoxin + H2O + L-glutamate | intracellular | 1.4.7.1 | MetaCyc_GHCU_838_MONOMER | -
MNXR8401_i: 3-(indol-3-yl)pyruvate:ferredoxin oxidoreductase (decarboxylating,CoA-indole-acetylating) | CO(2) + reduced ferredoxin + indol-3-ylacetyl-CoA(4-) ⇌ CoA + oxidized ferredoxin + 3-(indol-3-yl)pyruvate | intracellular | 1.2.7.8 | MetaCyc_GHCU_3330_MONOMER or MetaCyc_GHCU_3331_MONOMER | -
MNXR57132_i | H(+) + CO(2) + reduced ferredoxin ⇌ oxidized ferredoxin + H2O + carbon monoxide | intracellular | 1.2.7.4 | MetaCyc_GHCU_120_MONOMER or MetaCyc_GHCU_1378_MONOMER or MetaCyc_GHCU_1379_MONOMER | -
MNXR61462_i | 2 H(+) + 2 ferrocytochrome b-561 + CO(2) ⇌ 2 ferricytochrome b-561 + H2O + carbon monoxide | intracellular | 1.2.2.4 | MetaCyc_GHCU_120_MONOMER or MetaCyc_GHCU_1378_MONOMER or MetaCyc_GHCU_1379_MONOMER | -
MNXR57577_i | 3 H(+) + 5'-deoxyadenosine + formate + L-methionine zwitterion + 4-amino-2-methyl-5-phosphonatomethylpyrimidine(2-) + carbon monoxide ⇌ S-adenosyl-L-methionine + 5-amino-1-(5-phosphonato-D-ribosyl)imidazol-3-ium | intracellular | 4.1.99.17 | - | -
MNXR24845_i | S-adenosyl-L-homocysteine + N7-methylguanine46 in tRNA ⇌ guanine46 in tRNA + S-adenosyl-L-methionine | intracellular | 2.1.1.33 | MetaCyc_GHCU_1548_MONOMER | -
MNXR6043_i | S-adenosyl-L-homocysteine + precorrin-2(7-) ⇌ S-adenosyl-L-methionine + precorrin-1(8-) | intracellular | 2.1.1.107 | MetaCyc_GHCU_2737_MONOMER | -
MNXR5475_i: S-adenosyl-L-methionine:uroporphyrinogen-III C-methyltransferase | H(+) + S-adenosyl-L-homocysteine + precorrin-1(8-) ⇌ S-adenosyl-L-methionine + uroporphyrinogen III(8-) | intracellular | 2.1.1.107 | - | -
MNXR5286_i | H(+) + 2 S-adenosyl-L-homocysteine + precorrin-2(7-) ⇌ 2 S-adenosyl-L-methionine + uroporphyrinogen III(8-) | intracellular | 2.1.1.107 | MetaCyc_GHCU_2737_MONOMER | -
MNXR49698_i | S-adenosyl-L-homocysteine + a methylated methyl acceptor ⇌ S-adenosyl-L-methionine + a demethylated methyl acceptor | intracellular | 2.1.1.- | - | -
MNXR710_i | H(+) + S-adenosyl-L-homocysteine + menaquinol-8 ⇌ S-adenosyl-L-methionine + 2-demethylmenaquinol-8 | intracellular | 2.1.1.163 | MetaCyc_GHCU_3012_MONOMER or MetaCyc_GHCU_3206_MONOMER | -
MNXR63990_i | 2 5'-deoxyadenosine + 2 L-methionine zwitterion + a [lipoyl-carrier protein] N6-lipoyl-L-lysine ⇌ 2 S-adenosyl-L-methionine + a [lipoyl-carrier protein] N6-octanoyl-L-lysine + 2 hydrogen sulfide | intracellular | 2.8.1.8 | MetaCyc_GHCU_363_MONOMER | -
MNXR63989_i | an octanoyl-[acp] + lipoylprotein ⇌ a [lipoyl-carrier protein] N6-octanoyl-L-lysine + holo-[acyl-carrier protein] | intracellular | 2.3.1.181 | MetaCyc_GHCU_364_MONOMER | -
MNXR63877_i | ATP + octanoate + lipoylprotein ⇌ diphosphate(3-) + AMP + a [lipoyl-carrier protein] N6-octanoyl-L-lysine | intracellular | - | - | -
MNXR1994_i | caprate + CoA + ATP ⇌ diphosphate(3-) + AMP + decanoyl-CoA | intracellular | 6.2.1.3 | MetaCyc_GHCU_218_MONOMER or MetaCyc_GHCU_260_MONOMER or MetaCyc_GHCU_504_MONOMER or MetaCyc_GHCU_568_MONOMER or MetaCyc_GHCU_1217_MONOMER or MetaCyc_GHCU_1671_MONOMER or MetaCyc_GHCU_2569_MONOMER or MetaCyc_GHCU_3586_MONOMER | -
MNXR63112_i | an oxidized electron-transfer flavoprotein + decanoyl-CoA ⇌ a reduced electron-transfer flavoprotein + trans-dec-2-enoyl-CoA | intracellular | 1.3.8.7 | MetaCyc_GHCU_687_MONOMER or MetaCyc_GHCU_1462_MONOMER or MetaCyc_GHCU_1714_MONOMER or MetaCyc_GHCU_2053_MONOMER or MetaCyc_GHCU_2269_MONOMER or MetaCyc_GHCU_3259_MONOMER | -
MNXR24757_i | H2O + an oxidized electron-transfer flavoprotein + sarcosine ⇌ a reduced electron-transfer flavoprotein + glycine + formaldehyde | intracellular | 1.5.8.3 | - | -
MNXR62076_i | an oxidized electron-transfer flavoprotein + propanoyl-CoA ⇌ a reduced electron-transfer flavoprotein + acryloyl-CoA(4-) | intracellular | 1.3.8.- | - | -
MNXR20413_i | an oxidized electron-transfer flavoprotein + glutaryl-CoA(5-) ⇌ a reduced electron-transfer flavoprotein + trans-glutaconyl-CoA | intracellular | 1.3.8.- | MetaCyc_GHCU_505_MONOMER or MetaCyc_GHCU_1870_MONOMER | -
MNXR20414_i | CO(2) + crotonoyl-CoA(4-) + a reduced electron-transfer flavoprotein ⇌ an oxidized electron-transfer flavoprotein + glutaryl-CoA(5-) | intracellular | 1.3.8.6 | MetaCyc_GHCU_505_MONOMER or MetaCyc_GHCU_1870_MONOMER | -
MNXR36760_i | an oxidized electron-transfer flavoprotein + 2-methylbutanoyl-CoA ⇌ a reduced electron-transfer flavoprotein + 2-methylbut-2-enoyl-CoA | intracellular | 1.3.8.5 | - | -
MNXR20180_i | crotonoyl-CoA(4-) + a reduced electron-transfer flavoprotein ⇌ an oxidized electron-transfer flavoprotein + butanoyl-CoA | intracellular | 1.3.8.1 | MetaCyc_GHCU_1455_MONOMER or MetaCyc_GHCU_1868_MONOMER or MetaCyc_GHCU_2059_MONOMER or MetaCyc_GHCU_2585_MONOMER or MetaCyc_GHCU_3260_MONOMER | -
MNXR62459_i | an oxidized electron-transfer flavoprotein + a medium-chain 2,3,4-saturated fatty acyl CoA ⇌ a reduced electron-transfer flavoprotein + a medium-chain trans-2,3-dehydroacyl-CoA | intracellular | 1.3.8.7 | MetaCyc_GHCU_687_MONOMER or MetaCyc_GHCU_1462_MONOMER or MetaCyc_GHCU_1714_MONOMER or MetaCyc_GHCU_2053_MONOMER or MetaCyc_GHCU_2269_MONOMER or MetaCyc_GHCU_3259_MONOMER | -
MNXR61857_i | an oxidized electron-transfer flavoprotein + a 2,3,4-saturated fatty acyl CoA ⇌ a reduced electron-transfer flavoprotein + a trans-2-enoyl-CoA | intracellular | 1.3.8.- | MetaCyc_GHCU_687_MONOMER or MetaCyc_GHCU_1462_MONOMER or MetaCyc_GHCU_1714_MONOMER or MetaCyc_GHCU_2053_MONOMER or MetaCyc_GHCU_2269_MONOMER or MetaCyc_GHCU_3259_MONOMER | -
MNXR62009_i | an oxidized electron-transfer flavoprotein + a long-chain 2,3,4-saturated fatty acyl CoA ⇌ a long-chain trans-2,3-dehydroacyl-CoA + a reduced electron-transfer flavoprotein | intracellular | 1.3.8.8 | MetaCyc_GHCU_687_MONOMER | -
MNXR63858_i | an oxidized electron-transfer flavoprotein + isovaleryl-CoA ⇌ a reduced electron-transfer flavoprotein + 3-methylcrotonyl-CoA | intracellular | 1.3.8.4 | MetaCyc_GHCU_588_MONOMER | -
MNXR20332_i | a cis-3-enoyl-CoA ⇌ a trans-2-enoyl-CoA | intracellular | 5.3.3.8 | MetaCyc_GHCU_2061_MONOMER | -
MNXR62627_i | CoA + 3-oxohexanoyl-CoA ⇌ acetyl-CoA(4-) + butanoyl-CoA | intracellular | 2.3.1.16 | MetaCyc_GHCU_948_MONOMER or MetaCyc_GHCU_2060_MONOMER | -
MNXR62625_i | CoA + β-ketovaleryl-CoA ⇌ acetyl-CoA(4-) + propanoyl-CoA | intracellular | 2.3.1.9 | MetaCyc_GHCU_592_MONOMER or MetaCyc_GHCU_1862_MONOMER or MetaCyc_GHCU_3479_MONOMER | -
MNXR62077_i | diphosphate(3-) + AMP + propanoyl-CoA ⇌ CoA + ATP + propionate | intracellular | 6.2.1.17 | MetaCyc_GHCU_1932_MONOMER | -
MNXR63861_i | propionate + succinyl-CoA ⇌ succinate(2-) + propanoyl-CoA | intracellular | 2.8.3.- | - | -
MNXR61478_i | H2O + oxaloacetate + propanoyl-CoA ⇌ H(+) + CoA + (2S,3S)-2-methylcitrate(3-) | intracellular | 2.3.3.5 | MetaCyc_GHCU_2887_MONOMER | -
MNXR34061_i | H2O + trans-2-methylaconitate ⇌ (2S,3S)-2-methylcitrate(3-) | intracellular | 4.2.1.117 | MetaCyc_GHCU_83_MONOMER | -
MNXR33677_i | (Z)-but-2-ene-1,2,3-tricarboxylate + H2O ⇌ (2S,3S)-2-methylcitrate(3-) | intracellular | 4.2.1.79 | MetaCyc_GHCU_83_MONOMER | -